Path2Models BMID000000140849: Glyoxylate and dicarboxylate metabolism
Organism: Alicyclobacillus acidocaldarius (strain Tc-4-1)
23 reactions and 23 genes.
The model assigns no subsystems; reactions are grouped by the KEGG pathway of their KEGG reaction, so a group may be only a fragment of its pathway. Arrows are two-way because the pipeline did not curate directions.

1. isocitrate hydro-lyase (cis-aconitate-forming), EC 4.2.1.3
   H2O + cis-aconitate(3-) ⇌ isocitrate(3-)  (intracellular)
   Genes: TC41_0926

2. isocitrate glyoxylate-lyase (succinate-forming), EC 4.1.3.1
   isocitrate(3-) ⇌ succinate(2-) + glyoxylate  (intracellular)
   Genes: TC41_0033

3. acetyl-CoA:glyoxylate C-acetyltransferase (thioester-hydrolysing, carboxymethyl-forming), EC 2.3.3.9, 4.1.3.2
   H2O + acetyl-CoA(4-) + glyoxylate ⇌ H(+) + CoA + (S)-malate  (intracellular)
   Genes: TC41_2829

4. (S)-malate:NAD+ oxidoreductase, EC 1.1.1.299, 1.1.1.37, 1.1.1.38
   H(+) + NADH(2-) + oxaloacetate ⇌ NAD(+) + (S)-malate  (intracellular)
   Genes: TC41_2631

5. Formate:NAD+ oxidoreductase, EC 1.2.1.2
   formate + NAD(+) ⇌ NADH(2-) + CO(2)  (intracellular)
   Genes: TC41_0844 or TC41_2024

6. glycine synthase, EC 1.4.4.2, 1.8.1.4, 2.1.2.10
   glycine + (6S)-5,6,7,8-tetrahydrofolate + NAD(+) ⇌ NADH(2-) + CO(2) + NH4(+) + (6R)-5,10-methylenetetrahydrofolate  (intracellular)
   Genes: TC41_1594 or TC41_1701

7. 5,10-Methylenetetrahydrofolate:glycine hydroxymethyltransferase, EC 2.1.2.1
   (6R)-5,10-methylenetetrahydrofolate + H2O + glycine ⇌ L-serine + (6S)-5,6,7,8-tetrahydrofolate  (intracellular)
   Genes: TC41_3103 or TC41_1701

8. L-Serine:glyoxylate aminotransferase, EC 2.6.1.45
   L-serine + glyoxylate ⇌ glycine + 3-hydroxypyruvate  (intracellular)
   Genes: TC41_3103

9. 10-Formyltetrahydrofolate amidohydrolase, EC 3.5.1.10
   H2O + 10-formyltetrahydrofolate(2-) ⇌ H(+) + formate + (6S)-5,6,7,8-tetrahydrofolate  (intracellular)
   Genes: TC41_2707

10. N-Formyl-L-kynurenine amidohydrolase, EC 3.5.1.9
   H(+) + L-kynurenine zwitterion + formate ⇌ N-formyl-L-kynurenine zwitterion + H2O  (intracellular)
   Genes: TC41_2842

11. Formamide amidohydrolase, EC 3.5.1.49
   formamide + H2O ⇌ NH4(+) + formate  (intracellular)
   Genes: TC41_2592

12. L-Glutamate:ammonia ligase (ADP-forming), EC 6.3.1.2
   H(+) + L-glutamine zwitterion + ADP + phosphate ⇌ NH4(+) + ATP + L-glutamate  (intracellular)
   Genes: TC41_1465 or TC41_1524

13. Glycolate:NAD+ oxidoreductase, EC 1.1.1.26, 1.1.1.29, 1.1.1.79
   H(+) + NADH(2-) + glyoxylate ⇌ glycolate + NAD(+)  (intracellular)
   Genes: TC41_2832 or TC41_2833

14. Glycolate:oxygen 2-oxidoreductase, EC 1.1.3.-, 1.1.3.15
   hydrogen peroxide + glyoxylate ⇌ glycolate + dioxygen  (intracellular)
   Genes: TC41_2832 or TC41_2833

15. glycolate:NADP+ oxidoreductase, EC 1.1.1.26, 1.1.1.79
   H(+) + NADPH + glyoxylate ⇌ glycolate + NADP(+)  (intracellular)
   Genes: TC41_2832 or TC41_2833

16. glycolate:acceptor 2-oxidoreductase, EC 1.1.99.14
   AH2 + glyoxylate ⇌ glycolate + an oxidized electron acceptor  (intracellular)
   Genes: TC41_2832 or TC41_2833

17. D-Ribulose 1,5-bisphosphate oxygenase, EC 4.1.1.-, 4.1.1.39
   2 H(+) + 3-phospho-D-glycerate + 2-phosphonatoglycolate(3-) ⇌ D-ribulose 1,5-bisphosphate(4-) + dioxygen  (intracellular)
   Genes: TC41_2873

18. 4-hydroxy-2-oxoglutarate glyoxylate-lyase (pyruvate-forming), EC 4.1.1.3, 4.1.2.14, 4.1.3.16
   pyruvate + glyoxylate ⇌ 4-hydroxy-2-oxoglutarate(2-)  (intracellular)
   Genes: TC41_2571

19. citrate hydro-lyase (cis-aconitate-forming), EC 4.2.1.3, 4.2.1.4
   H2O + cis-aconitate(3-) ⇌ citrate  (intracellular)
   Genes: TC41_0926

20. acetyl-CoA:oxaloacetate C-acetyltransferase (thioester-hydrolysing), EC 2.3.3.1, 2.3.3.3, 4.1.3.7
   H2O + acetyl-CoA(4-) + oxaloacetate ⇌ H(+) + CoA + citrate  (intracellular)
   Genes: TC41_0773 or TC41_2347

21. Acetyl-CoA:acetyl-CoA C-acetyltransferase, EC 2.3.1.16, 2.3.1.9
   CoA + acetoacetyl-CoA(4-) ⇌ 2 acetyl-CoA(4-)  (intracellular)
   Genes: TC41_2178

22. ATP:(R)-glycerate 3-phosphotransferase, EC 2.7.1.31
   H(+) + 3-phospho-D-glycerate + ADP ⇌ D-glycerate + ATP  (intracellular)
   Genes: TC41_2573

23. (3R)-3-Hydroxybutanoyl-CoA hydro-lyase, EC 1.1.1.36, 4.2.1.55
   H2O + crotonoyl-CoA(4-) ⇌ (R)-3-hydroxybutanoyl-CoA(4-)  (intracellular)
   Genes: TC41_3127

Genes: TC41_0926, TC41_0773, TC41_2347, TC41_2631, TC41_2178, TC41_1465, TC41_1524, TC41_2573, TC41_3103, TC41_1701, TC41_2842, TC41_2829, TC41_2571, TC41_0033, TC41_2592, TC41_2707, TC41_2832, TC41_2833, TC41_0844, TC41_2024, TC41_3127, TC41_1594, TC41_2873